Pathway: Steroid degradation - Bordetella bronchiseptica RB50
KEGG pathway bbr00984
Organism: Bordetella bronchiseptica RB50 (Prokaryotes > Bacteria > Betaproteobacteria > Bordetella)
Projected from a reference pathway through KEGG orthologs, so not all of it need apply to this organism.
Class: Metabolism > Xenobiotics biodegradation and metabolism

## Reactions
Androstenedione => Androsta-1,4-diene-3,17-dione. Androstenedione + Acceptor <=> Androsta-1,4-diene-3,17-dione + Reduced acceptor (R09884, EC 1.3.99.4). Catalysed by 3-oxosteroid 1-dehydrogenase: BB0967.
3-[(3aS,4S,5R,7aS)-5-Hydroxy-7a-methyl-1-oxooctahydro-1H-inden-4-yl]-3-oxopropanoyl-CoA => Acetyl-CoA + (3aS,4S,5R,7aS)-5-Hydroxy-7a-methyl-1-oxooctahydro-1H-indene-4-carboxyl-CoA. 3-[(3aS,4S,5R,7aS)-5-Hydroxy-7a-methyl-1-oxooctahydro-1H-inden-4-yl]-3-oxopropanoyl-CoA + CoA <=> (3aS,4S,5R,7aS)-5-Hydroxy-7a-methyl-1-oxooctahydro-1H-indene-4-carboxyl-CoA + Acetyl-CoA (R13479, EC 2.3.1.16). Catalysed by acetyl-CoA acyltransferase: BB0665, BB1791, BB2774, BB4804.
9-Carboxy-6-methyl-3,7-dioxononanoyl-CoA => Acetyl-CoA + 7-Carboxy-4-methyl-5-oxoheptanoyl-CoA. 9-Carboxy-6-methyl-3,7-dioxononanoyl-CoA + CoA <=> 7-Carboxy-4-methyl-5-oxoheptanoyl-CoA + Acetyl-CoA (R13483, EC 2.3.1.16). Catalysed by acetyl-CoA acyltransferase: BB0665, BB1791, BB2774, BB4804.
(2E)-7-Carboxy-4-methyl-5-oxohept-2-enoyl-CoA => 7-Carboxy-3-hydroxy-4-methyl-5-oxoheptanoyl-CoA. (2E)-7-Carboxy-4-methyl-5-oxohept-2-enoyl-CoA + H2O <=> 7-Carboxy-3-hydroxy-4-methyl-5-oxoheptanoyl-CoA (R13485, EC 4.2.1.-). Catalysed by enoyl-CoA hydratase: BB1124, BB4483.
(25R)-3-Oxocholest-4-en-26-oyl-CoA <=> (25S)-3-Oxocholest-4-en-26-oyl-CoA (R13462, EC 5.1.99.4). Catalysed by alpha-methylacyl-CoA racemase: BB0558, BB0593, BB1275, BB3143, BB4746, BB4768.
3,24-Dioxocholest-4-en-26-oyl-CoA => Propanoyl-CoA + 3-Oxochol-4-en-24-oyl-CoA. 3,24-Dioxocholest-4-en-26-oyl-CoA + CoA <=> 3-Oxochol-4-en-24-oyl-CoA + Propanoyl-CoA (R13467, EC 2.3.1.16). Catalysed by acetyl-CoA acyltransferase: BB0665, BB1791, BB2774, BB4804.
3,22-Dioxochol-4-en-24-oyl-CoA => Acetyl-CoA + 3-Oxopregnene-20-carboxyl-CoA. 3,22-Dioxochol-4-en-24-oyl-CoA + CoA <=> 3-Oxopregnene-20-carboxyl-CoA + Acetyl-CoA (R13471, EC 2.3.1.16). Catalysed by acetyl-CoA acyltransferase: BB0665, BB1791, BB2774, BB4804.
